glycerophospholipid metabolism in an organism or community that the file does not name
Subsystem of Model Exported from COBRA Toolbox (emilpaulitz/PCM), a genome-scale metabolic model of an organism or community that the file does not name. It holds 8 reactions and 2 genes.

1. phospholipase D (PLD_h1), EC 3.1.4.4
   H2O, water [cytosol] + [GP0101] PC(16:0/18:2(9Z,12Z)) [outerChloroplastEnvelopeMembrane] => H+, proton [cytosol] + Choline [cytosol] + [GP1001] PA(16:0/18:2(9Z,12Z)), eukaryotic [outerChloroplastEnvelopeMembrane]

2. phospholipase D (PLD_h2), EC 3.1.4.4
   H2O, water [cytosol] + [GP0101] PC(18:2(9Z,12Z)/18:2(9Z,12Z)) [outerChloroplastEnvelopeMembrane] => H+, proton [cytosol] + Choline [cytosol] + [GP1001] PA(18:2(9Z,12Z)/18:2(9Z,12Z)) [outerChloroplastEnvelopeMembrane]

3. phospholipase D (PLD_h3), EC 3.1.4.4
   H2O, water [cytosol] + [GP0101] PC(18:1(9Z)_18:2(9Z,12Z)) [outerChloroplastEnvelopeMembrane] => H+, proton [cytosol] + Choline [cytosol] + [GP1001] PA(18:1(9Z)_18:2(9Z,12Z)) [outerChloroplastEnvelopeMembrane]

4. acyl-CoA:1-acyl-sn-glycerol-3-phosphate 2-O-acyltransferase (R02241)
   Phosphatidate + CoA => Acyl-CoA + 1-Acyl-sn-glycerol 3-phosphate  (chloroplast)
   Genes: ATSus_1_4G37810
   Note: Imported from aragem model, gpr from Uniprot

5. acyl-CoA:sn-glycerol-3-phosphate 1-O-acyltransferase (R00851)
   Acyl-CoA + sn-Glycerol 3-phosphate => 2 H+, proton + 1-Acyl-sn-glycerol 3-phosphate + CoA  (chloroplast)
   Genes: ATSus_1_1G38760

6. sn-Glycerol-3-phosphate:NAD+ 2-oxidoreductase (R00842), EC 1.1.1.8
   NADH + H+, proton + glycerone phosphate => sn-Glycerol 3-phosphate + NAD+  (chloroplast)

7. acyl-CoA:sn-glycerol-3-phosphate 1-O-acyltransferase (reversible) (R00851_REV)
   2 H+, proton + 1-Acyl-sn-glycerol 3-phosphate + CoA => Acyl-CoA + sn-Glycerol 3-phosphate  (chloroplast)
   Genes: ATSus_1_1G38760

8. ATP:ethanolamine O-phosphotransferase (R01468)
   Adenosine 5-triphosphate + H+, proton + Ethanolamine => Adenosine 5-diphosphate + Ethanolamine phosphate  (chloroplast)
   Note: Evidence and GPR from Uniprot or BRENDA